UDP-N-acetylmuramoyl-pentapeptide biosynthesis II (lysine-containing) in an organism or community that the file does not name
Subsystem of GCA_900106755.1 (dienerlab/2026_strain_course), a genome-scale metabolic model of an organism or community that the file does not name. It holds 11 reactions and 7 genes.

reaction | equation | compartment | EC | gene rule | PMID
Phosphoenolpyruvate:UDP-N-acetyl-D-glucosamine 1-carboxyvinyl-transferase | Phosphoenolpyruvate + UDP-N-acetylglucosamine -> Phosphate + UDP-N-acetylglucosamine enolpyruvate | cytosol | 2.5.1.7 | FNNN01000002_1_257 | -
UDP-N-acetylmuramate:NADP+ oxidoreductase | H+ + NADH + UDP-N-acetylglucosamine enolpyruvate -> NAD + UDP-MurNAc | cytosol | 1.3.1.98 | FNNN01000013_1_133 | -
UDP-N-acetylmuramate:L-alanine ligase (ADP-forming) | ATP + L-Alanine + UDP-MurNAc -> H+ + ADP + Phosphate + UDP-N-acetylmuramoyl-L-alanine | cytosol | 6.3.2.8 | FNNN01000016_1_102 | -
UDP-N-acetylmuramoyl-L-alanine:D-glutamate ligase(ADP-forming) | ATP + D-Glutamate + UDP-N-acetylmuramoyl-L-alanine -> H+ + ADP + Phosphate + UDP-N-acetylmuramoyl-L-alanyl-D-glutamate | cytosol | 6.3.2.9 | FNNN01000016_1_106 | -
UDP-N-acetylmuramoyl-L-alanyl-D-glutamate:L-lysine gamma-ligase (ADP-forming) | ATP + L-Lysine + UDP-N-acetylmuramoyl-L-alanyl-D-glutamate -> H+ + ADP + Phosphate + UDP-N-acetylmuramoyl-L-alanyl-D-glutamyl-L-lysine | cytosol | 6.3.2.7 | FNNN01000016_1_108 | -
UDP-N-acetylmuramoyl-L-alanyl-D-glutamyl-L-lysine:alanyl-D-alanine ligase (ADP-forming) | ATP + Ala-Ala + UDP-N-acetylmuramoyl-L-alanyl-D-glutamyl-L-lysine -> H+ + ADP + Phosphate + UDP-N-acetylmuramoyl-L-alanyl-D-glutamyl-L-lysyl-D-alanyl-D-alanine | cytosol | 6.3.2.10 | FNNN01000009_1_76 | -
UDP-N-acetylmuramoyl-L-alanyl-D-glutamate:L-lysine ligase | ATP + L-Lysine + UDP-N-acetylmuramoyl-L-alanyl-D-glutamate -> H+ + ADP + Phosphate + UDP-N-acetylmuramoyl-L-alanyl-gamma-D-glutamyl-L-lysine | cytosol | 6.3.2.7 | FNNN01000016_1_108 | -
UDP-N-acetylmuramoyl-L-alanyl-D-glutamyl-L-lysine:alanyl-D-alanine | ATP + Ala-Ala + UDP-N-acetylmuramoyl-L-alanyl-gamma-D-glutamyl-L-lysine -> H+ + ADP + Phosphate + UDPMurAc(oyl-L-Ala-D-gamma-Glu-L-Lys-D-Ala-D-Ala) | cytosol | 6.3.2.10 | FNNN01000009_1_76 | -
UDP-N-acetylmuramate:NADP+ oxidoreductase | H+ + NADPH + UDP-N-acetylglucosamine enolpyruvate -> NADP + UDP-MurNAc | cytosol | 1.3.1.98 | FNNN01000013_1_133 | -
D-AlanineD-Alanine ligase (ADP-forming) | ATP + 2 D-Alanine -> H+ + ADP + Phosphate + Ala-Ala | cytosol | 6.3.2.4 | FNNN01000009_1_26 | -
UDP-N-acetylmuramoyl-L-alanyl-D-glutamyl-meso-2,6-diaminoheptanedioate:D-alanyl-D-alanine ligase(ADP-forming) | ATP + Ala-Ala + UDP-N-acetylmuramoyl-L-alanyl-D-gamma-glutamyl-meso-2-6-diaminopimelate -> H+ + ADP + Phosphate + UDP-N-acetylmuramoyl-L-alanyl-D-glutamyl-6-carboxy-L-lysyl-D-alanyl- D-alanine | cytosol | 6.3.2.10 | FNNN01000009_1_76 | -

Genes: FNNN01000002_1_257, FNNN01000009_1_26, FNNN01000016_1_106, FNNN01000016_1_108, FNNN01000013_1_133, FNNN01000016_1_102, FNNN01000009_1_76